One subsystem of Bordetella_SEED_model (YongNie-PKU/GSMM-models), a genome-scale metabolic model of an organism or community that the file does not name: 6 reactions and 7 genes.
The model file names no subsystems; reactions are grouped by the subsystem or pathway that their identifiers have in BiGG, VMH, KEGG or MetaCyc, so a group may be only a fragment of its pathway.

- D-Mucic acid => H2O + 5-Dehydro-4-deoxy-D-glucarate in the cytosol_0. galactarate hydro lyase 5 dehydro 4 deoxy D glucarate forming (EC 4.2.1.42), encoded by ASC64853.1.
- H+ + 5-Dehydro-4-deoxy-D-glucarate => H2O + CO2 + 2,5-Dioxopentanoate in the cytosol_0. 5-Dehydro-4-deoxy-D-glucarate hydro-lyase (decarboxylating) (EC 4.2.1.41), encoded by ASC69032.1.
- 5-Dehydro-4-deoxy-D-glucarate <=> Pyruvate + Tartronate semialdehyde in the cytosol_0. 5-Dehydro-4-deoxy-D-glucarate tartronate-semialdehyde-lyase (EC 4.1.2.20), encoded by ASC66941.1.
- Pyruvate + Tartronate semialdehyde <=> 2-Dehydro-3-deoxy-D-glucarate in the cytosol_0. rxn02346 (EC 4.1.2.20), encoded by ASC66941.1.
- Phosphate + H+ + GDP-L-galactose <=> GDP + L-Galactose 1-phosphate in the cytosol_0. rxn07493 (EC 2.7.7.-, 2.7.7.69), encoded by ASC64937.1.
- 2-Dehydro-3-deoxy-L-pentonate => H2O + 2,5-Dioxopentanoate in the cytosol_0. 2-Dehydro-3-deoxy-L-arabinonate hydro-lyase (EC 4.2.1.141, 4.2.1.43), encoded by (ASC66775.1 or ASC65324.1) or ASC66638.1.

Subsystem: Ascorbate and aldarate metabolism